Path2Models BMID000000141624: genome-scale metabolic model of Caldivirga maquilingensis (strain ATCC 700844 / DSM 13496 / JCM 10307 / IC-167)
Generated automatically from KEGG and MetaCyc with the SuBliMinaL Toolbox for the Path2Models project (PMID 24180668). The file also holds 1276 placeholder transport steps without genes, one for each metabolite, which are not listed.

The model has 1129 reactions, 2491 metabolites and 852 genes. Metabolites by compartment: intracellular 1229, extracellular 1229, biomass 33.
The model assigns no subsystems; reactions are grouped by the KEGG pathway of their KEGG reaction, so a group may be only a fragment of its pathway. Arrows are two-way because the pipeline did not curate directions.

Subsystems (reactions, genes):
- Reactions with no subsystem: 359, 251
- Purine metabolism: 66, 91
- Pyrimidine metabolism: 47, 64
- Glycolysis / Gluconeogenesis: 41, 76
- Arginine and proline metabolism: 36, 54
- Pyruvate metabolism: 33, 56
- Carbon fixation pathways in prokaryotes: 33, 50
- Cysteine and methionine metabolism: 31, 39
- Phenylalanine, tyrosine and tryptophan biosynthesis: 27, 41
- Porphyrin and chlorophyll metabolism: 27, 30
- Pentose phosphate pathway: 26, 34
- Citrate cycle (TCA cycle): 26, 42
- Aminoacyl-tRNA biosynthesis: 26, 47
- Galactose metabolism: 24, 19
- Alanine, aspartate and glutamate metabolism: 23, 43
- Nitrogen metabolism: 23, 22
- Butanoate metabolism: 22, 32
- Glycine, serine and threonine metabolism: 21, 33
- Amino sugar and nucleotide sugar metabolism: 21, 23
- Glyoxylate and dicarboxylate metabolism: 21, 22
- Valine, leucine and isoleucine biosynthesis: 21, 20
- Methane metabolism: 19, 40
- Carbon fixation in photosynthetic organisms: 19, 28
- Lysine biosynthesis: 18, 23
- One carbon pool by folate: 17, 14
- Histidine metabolism: 17, 25
- Fructose and mannose metabolism: 16, 17
- Nicotinate and nicotinamide metabolism: 16, 20
- Starch and sucrose metabolism: 15, 15
- Valine, leucine and isoleucine degradation: 15, 21
- Pantothenate and CoA biosynthesis: 15, 22
- Fatty acid degradation: 14, 21
- Propanoate metabolism: 13, 29
- Folate biosynthesis: 13, 8
- Terpenoid backbone biosynthesis: 11, 14
- Ubiquinone and other terpenoid-quinone biosynthesis: 11, 15
- Glutathione metabolism: 10, 12
- Inositol phosphate metabolism: 9, 9
- Pentose and glucuronate interconversions: 9, 13
- Cyanoamino acid metabolism: 9, 7
- alpha-Linolenic acid metabolism: 9, 3
- Fatty acid biosynthesis: 8, 3
- Fatty acid elongation: 8, 4
- beta-Alanine metabolism: 8, 9
- Selenocompound metabolism: 8, 9
- Streptomycin biosynthesis: 8, 16
- Thiamine metabolism: 8, 11
- Lysine degradation: 7, 8
- Tryptophan metabolism: 7, 7
- Sulfur metabolism: 7, 9
- C5-Branched dibasic acid metabolism: 7, 11
- Phenylalanine metabolism: 7, 20
- Tyrosine metabolism: 6, 18
- Chlorocyclohexane and chlorobenzene degradation: 6, 3
- Benzoate degradation: 5, 9
- Chloroalkane and chloroalkene degradation: 5, 3
- Riboflavin metabolism: 5, 3
- Ascorbate and aldarate metabolism: 4, 4
- Glycerolipid metabolism: 4, 5
- Glycerophospholipid metabolism: 4, 3
- Vitamin B6 metabolism: 4, 6
- D-Glutamine and D-glutamate metabolism: 3, 14
- Tropane, piperidine and pyridine alkaloid biosynthesis: 3, 6
- Polyketide sugar unit biosynthesis: 3, 8
- Sphingolipid metabolism: 3, 3
- Toluene degradation: 3, 2
- N-Glycan biosynthesis: 3, 4
- Glucosinolate biosynthesis: 3, 0
- Biosynthesis of unsaturated fatty acids: 2, 3
- Synthesis and degradation of ketone bodies: 2, 3
- Isoquinoline alkaloid biosynthesis: 2, 5
- Fluorobenzoate degradation: 2, 1
- Naphthalene degradation: 2, 2
- Nitrotoluene degradation: 2, 10
- Aminobenzoate degradation: 2, 3
- Biotin metabolism: 2, 3
- Arachidonic acid metabolism: 2, 3
- Retinol metabolism: 2, 2
- Taurine and hypotaurine metabolism: 1, 6
- Novobiocin biosynthesis: 1, 5
- Benzoxazinoid biosynthesis: 1, 4
- Butirosin and neomycin biosynthesis: 1, 2
- Various types of N-glycan biosynthesis: 1, 1
- Glycosaminoglycan degradation: 1, 1
- Phenylpropanoid biosynthesis: 1, 3
- Biosynthesis of ansamycins: 1, 1
- Limonene and pinene degradation: 1, 1
- Caprolactam degradation: 1, 1
- Styrene degradation: 1, 1
- Dioxin degradation: 1, 3
- Xylene degradation: 1, 3
- Peptidoglycan biosynthesis: 1, 1

Biomass reaction BIOMASS_REACTION: glycine + L-tyrosine zwitterion + L-aspartate(1-) + L-lysinium(1+) + L-threonine zwitterion + L-isoleucine zwitterion + L-leucine zwitterion + L-valine zwitterion + L-argininium(1+) + L-asparagine zwitterion + glutamate(1-) + L-glutamine zwitterion + L-proline + L-histidine zwitterion + L-alanine zwitterion + L-serine + L-cysteine zwitterion + L-methionine zwitterion + L-phenylalanine + L-tryptophan zwitterion + AMP + GMP(3-) + CMP + UMP(2-) + dAMP + dGMP(2-) + dCMP(2-) + dTMP + glycogen + ATP => ADP + phosphate + biomass